AGORA2 Escherichia coli KTE147: Cholesterol metabolism
Organism: Escherichia coli KTE147
4 reactions and 3 genes.

reaction | equation | compartment | EC | gene rule | PMID
DMATT: Dimethylallyltranstransferase | Dimethylallyl diphosphate + Isopentenyl diphosphate -> Geranyl diphosphate + Diphosphate | cytosol | 2.5.1.1 | A313_RS04965 and A313_RS13290 and unknown genes | -
GRTT: Geranyltranstransferase | Geranyl diphosphate + Isopentenyl diphosphate -> Farnesyl diphosphate + Diphosphate | cytosol | 2.5.1.10 | (unknown gene and A313_RS13290 and unknown gene and A313_RS04965) or A313_RS04965 | -
FRTT: Farnesyltranstransferase | Farnesyl diphosphate + Isopentenyl diphosphate -> 2-trans,6-trans,10-trans-geranylgeranyl diphosphate(3-) + Diphosphate | cytosol | 2.5.1.29 | A313_RS13290 | -
FT: Farnesyltranstransferase (Trans, Trans, Cis-Geranylgeranyl Diphosphate-Generating) | Farnesyl diphosphate + Isopentenyl diphosphate -> Diphosphate + trans,trans,cis-Geranylgeranyl diphosphate | cytosol | 2.5.1.- | A313_RS06190 | -

Genes: A313_RS04965, A313_RS13290, A313_RS06190